Pantothenate and CoA biosynthesis in an organism or community that the file does not name
Subsystem of SRR9222355.asm1 (Gibbons-Lab/2021_microbiome_course_data), a genome-scale metabolic model of an organism or community that the file does not name. It holds 3 reactions and 1 gene.
The model file names no subsystems; reactions are grouped by the subsystem or pathway that their identifiers have in BiGG, VMH, KEGG or MetaCyc, so a group may be only a fragment of its pathway.

reaction | equation | compartment | EC | gene rule | PMID
2-dehydropantoate formaldehyde-lyase (3-methyl-2-oxobutanoate-forming) | 2-Dehydropantoate <-> 3-Methyl-2-oxobutanoate + Formaldehyde | cytosol | 2.1.2.11, 4.1.2.12 | - | -
ACPPD | H2O + Holo[acp] -> Apo[acp] + 2 H+ + Pantetheine 4'-phosphate | cytosol | - | k79_22_25 | -
HACPS | Apo[acp] + Coenzyme A -> Holo[acp] + Adenosine 3',5'-bisphosphate | cytosol | - | - | -